Sulfur metabolism in Listeria monocytogenes serotype 1/2a (strain 08-5923)
Subsystem of Path2Models BMID000000141212, a genome-scale metabolic model of Listeria monocytogenes serotype 1/2a (strain 08-5923). It holds 3 reactions and 3 genes.
The model assigns no subsystems; reactions are grouped by the KEGG pathway of their KEGG reaction, so a group may be only a fragment of its pathway. Arrows are two-way because the pipeline did not curate directions.

- acetate + L-cysteine zwitterion <=> O-acetyl-L-serine zwitterion + hydrogen sulfide in the intracellular. O3-acetyl-L-serine:hydrogen-sulfide 2-amino-2-carboxyethyltransferase (EC 2.5.1.47, 2.5.1.49, 2.5.1.65, 4.2.99.8), encoded by LM5923_2744.
- CoA + O-acetyl-L-serine zwitterion <=> acetyl-CoA(4-) + L-serine in the intracellular. acetyl-CoA:L-serine O-acetyltransferase (EC 2.3.1.30), encoded by LM5923_0279.
- O-succinyl-L-homoserinate(1-) + hydrogen sulfide <=> homocysteine zwitterion + succinate(2-) in the intracellular. O4-succinyl-L-homoserine:hydrogen sulfide S-(3-amino-3-carboxypropyl)transferase (EC 2.5.1.-, 2.5.1.48, 4.2.99.9), encoded by LM5923_1779.

Genes: LM5923_1779, LM5923_2744, LM5923_0279